Androgen metabolism in Homo sapiens
Subsystem of blankName (QuantitativeBiology/ai-hackathon-humangem), a genome-scale metabolic model of Homo sapiens. It holds 36 reactions and 23 genes.

- H+ + NADPH + O2 + pregnenolone -> 17alpha-hydroxypregnenolone + H2O + NADP+ in the endoplasmic reticulum. MAR01945 (EC 1.14.99.9), encoded by CYP17A1.
- 17alpha-hydroxypregnenolone + NADPH + O2 <-> acetate + dehydroepiandrosterone + H2O + NADP+ in the endoplasmic reticulum. MAR01960 (EC 1.14.99.-), encoded by CYP17A1 or BCO2. PMID 7578007, 10049998, 7578007, 10049998.
- dehydroepiandrosterone + NAD+ -> 5-androstene-3,17-dione + H+ + NADH in the endoplasmic reticulum. dehydroepiandrosterone:NAD+ oxidoreductase (EC 1.1.1.145), encoded by HSD3B1 or HSD3B2.
- 5-androstene-3,17-dione + H+ + NAD+ -> 4-androstene-3,17-dione + NADH in the endoplasmic reticulum. MAR01971 (EC 5.3.3.1), encoded by HSD3B1 or HSD3B2. PMID 2243100, 9536209.
- 4-androstene-3,17-dione + H+ + NADPH -> NADP+ + testosterone in the endoplasmic reticulum. testosterone:NADP+ 17-oxidoreductase (EC 1.1.1.62, 1.1.1.64), encoded by HSD17B6 or HSD17B2 or HSD17B1 or HSD17B3 or HSD17B7 or HSD17B12 or AKR1C3 or HSD17B11 or HSD17B8. PMID 10049998.
- H+ + NADPH + testosterone -> 5-alpha-dihydrotestosterone + NADP+ in the endoplasmic reticulum. dihydrotestosterone:NADP+ delta4-oxidoreductase (EC 1.3.1.22), encoded by SRD5A3 or SRD5A1 or SRD5A2. PMID 2339109, 1944596, 9208814, 17986282, 9536209.
- 5-alpha-dihydrotestosterone + NADH <-> androstenediol + H+ + NAD+ in the endoplasmic reticulum. MAR02024 (EC 1.1.1.145), encoded by HSD3B1 or HSD3B2. PMID 11134149, 10487690.
- 5-alpha-dihydrotestosterone + H+ + sulfate <-> H2O + 5alpha-dihydrotestosterone-sulfate in the endoplasmic reticulum. Steryl-Sulfatase (EC 3.1.6.2), encoded by STS. PMID 11886493.
- 4-androstene-3,17-dione + H+ + NADPH <-> 5alpha-androstane-3,17-dione + NADP+ in the endoplasmic reticulum. 5alpha-androstane-3,17-dione:NADP+ delta4-oxidoreductase (EC 1.3.1.22), encoded by SRD5A3 or SRD5A1 or SRD5A2.
- 5alpha-androstane-3,17-dione + H+ + NADH -> androsterone + NAD+ in the endoplasmic reticulum. Androsterone:NAD+ oxidoreductase (EC 1.1.1.209, 1.1.1.213, 1.1.1.50), encoded by AKR1C2 or AKR1C1 or AKR1C3 or AKR1C4.
- androsterone + H+ + sulfate <-> H2O + androsterone sulfate in the endoplasmic reticulum. Steryl-Sulfatase (EC 3.1.6.2), encoded by STS. PMID 2969800.
- 5alpha-androstane-3,17-dione + H+ + NADPH -> androsterone + NADP+ in the endoplasmic reticulum. Androsterone:NADP+ oxidoreductase (EC 1.1.1.209, 1.1.1.213, 1.1.1.50), encoded by AKR1C2 or AKR1C1 or AKR1C3 or AKR1C4.
- androsterone sulfate + H2O <-> androsterone + H+ + sulfate in the cytosol. MAR02020 (EC 3.1.6.2), encoded by STS. PMID 2969800.
- 5-alpha-dihydrotestosterone + H+ + sulfate <-> 5alpha-dihydrotestosterone-sulfate + H2O in the cytosol. MAR02025 (EC 3.1.6.2), encoded by STS. PMID 11886493.
- H+ + NAD+ + androstenediol <-> NADH + 5-alpha-dihydrotestosterone in the mitochondria. 3Beta-Hydroxy-Delta5-Steroid Dehydrogenase (EC 1.1.1.145), encoded by HSD3B1 or HSD3B2. PMID 10487690, 11134149.
- H+ + sulfate + 5-alpha-dihydrotestosterone <-> H2O + 5alpha-dihydrotestosterone-sulfate in the lysosome. Steryl-Sulfatase (EC 3.1.6.2), encoded by STS. PMID 11886493.
- H+ + sulfate + androsterone <-> H2O + androsterone sulfate in the lysosome. Steryl-Sulfatase (EC 3.1.6.2), encoded by STS. PMID 2969800.
- H+ + NADPH + O2 + pregnenolone -> 17alpha-hydroxypregnenolone + H2O + NADP+ in the cytosol. MAR01944 (EC 1.14.99.9), encoded by CYP17A1. PMID 10406467.
- 17alpha-hydroxypregnenolone + 2 H+ + 2 NADPH + O2 -> acetaldehyde + dehydroepiandrosterone + 2 H2O + 2 NADP+ in the cytosol. MAR01958 (EC 4.1.2.30), encoded by CYP17A1. PMID 10406467, 9536209.
- dehydroepiandrosterone + NAD+ -> 5-androstene-3,17-dione + H+ + NADH in the cytosol. dehydroepiandrosterone:NAD+ oxidoreductase (EC 1.1.1.145), encoded by HSD3B1 or HSD3B2.
- 5-androstene-3,17-dione + H+ + NAD+ -> 4-androstene-3,17-dione + NADH in the cytosol. MAR01970 (EC 5.3.3.1), encoded by HSD3B1 or HSD3B2. PMID 2243100, 9536209.
- 4-androstene-3,17-dione + H+ + NADPH -> NADP+ + testosterone in the cytosol. testosterone:NADP+ 17-oxidoreductase (EC 1.1.1.62, 1.1.1.64), encoded by HSD17B6 or HSD17B2 or HSD17B1 or HSD17B3 or HSD17B7 or HSD17B12 or AKR1C3 or HSD17B11 or HSD17B8. PMID 2197970, 8547185, 8075637, 9536209, 10049998.
- H+ + NADPH + testosterone -> 5-alpha-dihydrotestosterone + NADP+ in the cytosol. dihydrotestosterone:NADP+ delta4-oxidoreductase (EC 1.3.1.22), encoded by SRD5A3 or SRD5A1 or SRD5A2. PMID 2339109, 1944596, 9208814, 17986282, 9536209.
- 5-alpha-dihydrotestosterone + H+ + NADPH <-> 5alpha-androstane-3alpha,17beta-diol + NADP+ in the cytosol. 3beta-Hydroxysteroid:NADP+ oxidoreductase (EC 1.1.1.50), encoded by AKR1C4. PMID 11134149, 10487690.
- 5-alpha-dihydrotestosterone + NADH <-> androstenediol + H+ + NAD+ in the cytosol. MAR02022 (EC 1.1.1.145), encoded by HSD3B1 or HSD3B2. PMID 11134149, 10487690.
- 4-androstene-3,17-dione + H+ + NADPH <-> 5alpha-androstane-3,17-dione + NADP+ in the cytosol. 5alpha-androstane-3,17-dione:NADP+ delta4-oxidoreductase (EC 1.3.1.3, 1.3.99.6), encoded by AKR1D1.
- 5alpha-androstane-3,17-dione + H+ + NADH -> androsterone + NAD+ in the cytosol. Androsterone:NAD+ oxidoreductase (EC 1.1.1.209, 1.1.1.213, 1.1.1.50), encoded by AKR1C2 or AKR1C1 or AKR1C3 or AKR1C4.
- 5alpha-androstane-3,17-dione + H+ + NADPH -> androsterone + NADP+ in the cytosol. Androsterone:NADP+ oxidoreductase (EC 1.1.1.209, 1.1.1.213, 1.1.1.50), encoded by AKR1C2 or AKR1C1 or AKR1C3 or AKR1C4.
- dehydroepiandrosterone + PAPS -> dehydroepiandrosterone sulfate + H+ + PAP in the cytosol. 3'-phosphoadenylylsulfate:alcohol sulfotransferase (EC 2.8.2.4), encoded by SULT1E1. PMID 7589785, 10049998.
- 17alpha-hydroxypregnenolone + NADPH + O2 -> acetate + dehydroepiandrosterone + H2O + NADP+ in the cytosol. MAR01959 (EC 1.14.99.-), encoded by CYP17A1 or BCO2. PMID 7578007, 10049998, 7578007, 10049998.
- 17alpha-hydroxypregnenolone + PAPS -> 17alpha-hydroxypregnenolone sulfate + H+ + PAP in the cytosol. MAR01962 (EC 2.8.2.2), encoded by SULT2B1. PMID 1606923, 10049998.
- 17alpha-hydroxypregnenolone sulfate + H2O -> 17alpha-hydroxypregnenolone + H+ + sulfate in the cytosol. MAR01963 (EC 3.1.6.2), encoded by STS. PMID 1606923, 10049998.
- 17alpha-hydroxypregnenolone + NAD+ -> H+ + NADH + pregn-5-ene-3,20-dione-17-ol in the cytosol. 17alpha-Hydroxypregnenolone:NAD+ 3-oxidoreductase (EC 1.1.1.145), encoded by HSD3B1 or HSD3B2. PMID 2243100, 2770297, 1944309, 12832414.
- pregn-5-ene-3,20-dione-17-ol -> 17alpha-hydroxyprogesterone in the cytosol. MAR01983 (EC 5.3.3.1), encoded by HSD3B1 or HSD3B2. PMID 2243100.
- PAPS + pregnenolone -> H+ + PAP + pregnenolone sulfate in the cytosol. 3'-phosphoadenylyl-sulfate:pregnenolone sulfotransferase (EC 2.8.2.2), encoded by SULT2B1.
- H2O + pregnenolone sulfate -> H+ + pregnenolone + sulfate in the cytosol. Pregnenolone-sulfate sulfohydrolase (EC 3.1.6.2), encoded by STS. PMID 10049998, 1606923.

Genes: CYP17A1, SULT2B1, STS, BCO2, HSD3B1, HSD3B2, SULT1E1, HSD17B6, HSD17B2, HSD17B1, HSD17B3, HSD17B7, HSD17B12, AKR1C3, HSD17B11, HSD17B8, SRD5A3, SRD5A1, SRD5A2, AKR1C4, AKR1D1, AKR1C2, AKR1C1